One subsystem of AGORA 1.03 Paenibacillus lactis 154, a genome-scale metabolic model of Paenibacillus lactis 154: 19 reactions and 31 genes.

1. aspartate kinase, irreversible
   L-aspartate(1-) + ATP => 4-Phospho-L-aspartate + ADP  (cytosol)
   Genes: 743719.3.peg.1535 or 743719.3.peg.2564

2. aspartate-semialdehyde dehydrogenase, EC 1.2.1.11
   L-Aspartate 4-semialdehyde + NADP+ + phosphate <=> 4-Phospho-L-aspartate + H+ + NADPH  (cytosol)
   Genes: 743719.3.peg.3149

3. Choline sulfate sulfohydrolase, EC 3.1.6.6
   Choline sulfate + H2O => Choline + H+ + sulfate  (cytosol)
   Genes: g.27495.CDS.4777 or g.27495.CDS.1579 or g.27495.CDS.2459

4. choline dehydrogenase, EC 1.1.1, 1.1.1.1
   Choline + NAD+ => betaine aldehyde + H+ + NADH  (cytosol)
   Genes: g.27495.CDS.1071 or g.27495.CDS.986 or g.27495.CDS.480 or g.27495.CDS.4786 or g.27495.CDS.2428

5. homoserine dehydrogenase (NADH)
   L-homoserine + NAD+ <=> L-Aspartate 4-semialdehyde + H+ + NADH  (cytosol)
   Genes: 743719.3.peg.3597

6. homoserine dehydrogenase (NADPH), EC 1.1.1.3
   L-homoserine + NADP+ <=> L-Aspartate 4-semialdehyde + H+ + NADPH  (cytosol)
   Genes: 743719.3.peg.3597

7. homoserine kinase, EC 2.7.1.39
   ATP + L-homoserine => ADP + H+ + O-phosphonato-L-homoserine(2-)  (cytosol)
   Genes: 743719.3.peg.3595 or 743719.3.peg.4372 or 743719.3.peg.5444

8. Threonine Synthase, EC 4.2.3.1
   H2O + O-phosphonato-L-homoserine(2-) => phosphate + L-threonine  (cytosol)
   Genes: 743719.3.peg.3596

9. Threonine aldolase
   L-threonine => acetaldehyde + Glycine  (cytosol)
   Genes: 743719.3.peg.1122

10. glycine-cleavage complex, EC 1.4.4.2
   Glycine + H+ + Lipoylprotein => S-Aminomethyldihydrolipoylprotein + CO2  (cytosol)
   Genes: g.27495.CDS.3409 or g.27495.CDS.3879

11. glycine cleavage complex, EC 2.1.2.10
   S-Aminomethyldihydrolipoylprotein + 5,6,7,8-Tetrahydrofolate => Dihydrolipolprotein + 5,10-Methylenetetrahydrofolate + Ammonium  (cytosol)
   Genes: (g.27495.CDS.3669 and g.27495.CDS.3288) or g.27495.CDS.5388

12. glycine-cleavage complex, EC 1.8.1.4
   Dihydrolipolprotein + NAD+ => H+ + Lipoylprotein + NADH  (cytosol)
   Genes: (unknown gene and g.27495.CDS.3288) or (g.27495.CDS.3409 and g.27495.CDS.3288 and g.27495.CDS.3879)

13. Glycine Hydroxymethyltransferase, Reversible, EC 2.1.2.1
   L-serine + 5,6,7,8-Tetrahydrofolate <=> Glycine + H2O + 5,10-Methylenetetrahydrofolate  (cytosol)
   Genes: 743719.3.peg.1624

14. glycine C-acetyltransferase, EC 2.3.1.29, 2.3.1.37
   Acetyl-CoA + Glycine <=> L-2-amino-3-oxobutanoic acid + CoA  (cytosol)
   Genes: 743719.3.peg.463

15. L-threonine dehydrogenase, EC 1.1.1.103
   NAD+ + L-threonine => L-2-amino-3-oxobutanoic acid + H+ + NADH  (cytosol)
   Genes: 743719.3.peg.464

16. L-Threonine Deaminase, EC 4.3.1.19
   L-threonine => 2-Oxobutanoate + Ammonium  (cytosol)
   Genes: 743719.3.peg.5651

17. 3-Phospho-D-glycerateNAD+ 2-oxidoreductase
   3-Phospho-D-glycerate + NAD+ <=> 3-phosphonatooxypyruvate(3-) + H+ + NADH  (cytosol)
   Genes: 743719.3.peg.2643 or 743719.3.peg.302 or 743719.3.peg.4999

18. Phosphoserine Transaminase, EC 2.6.1.52
   3-phosphonatooxypyruvate(3-) + L-glutamate(1-) => 2-Oxoglutarate + O-Phospho-L-serine  (cytosol)
   Genes: 743719.3.peg.134

19. Phosphoserine Phosphatase (L-Serine), EC 3.1.3.3
   H2O + O-Phospho-L-serine => phosphate + L-serine  (cytosol)
   Genes: 743719.3.peg.1476

Genes: 743719.3.peg.3149, 743719.3.peg.1535, 743719.3.peg.2564, g.27495.CDS.1071, g.27495.CDS.986, g.27495.CDS.480, g.27495.CDS.4786, g.27495.CDS.2428, g.27495.CDS.4777, g.27495.CDS.1579, g.27495.CDS.2459, g.27495.CDS.3409, g.27495.CDS.3879, g.27495.CDS.3669, g.27495.CDS.3288, g.27495.CDS.5388, 743719.3.peg.1624, 743719.3.peg.463, 743719.3.peg.3597, 743719.3.peg.3595, 743719.3.peg.4372, 743719.3.peg.5444, 743719.3.peg.2643, 743719.3.peg.302, 743719.3.peg.4999, 743719.3.peg.134, 743719.3.peg.1476, 743719.3.peg.1122, 743719.3.peg.464, 743719.3.peg.5651, 743719.3.peg.3596

Subsystem: Glycine, serine, alanine, and threonine metabolism